Transport in an organism or community that the file does not name
Subsystem of l_helveticus_CNRZ32 (BioSystemsUM/lab_models), a genome-scale metabolic model of an organism or community that the file does not name. It holds 58 reactions and 53 genes.
The model file names no subsystems; reactions are grouped by the subsystem or pathway that their identifiers have in BiGG, VMH, KEGG or MetaCyc, so a group may be only a fragment of its pathway.

reaction | equation | compartment | EC | gene rule | PMID
Riboflavin transport in via proton symport | H+ [extracellular] + Riboflavin [extracellular] <=> H+ [cytoplasm] + Riboflavin [cytoplasm] | several | - | LHE_RS17070 | -
Biotin ABC transporter | ATP [cytoplasm] + Biotin [extracellular] + H2O [cytoplasm] => ADP [cytoplasm] + Biotin [cytoplasm] + H+ [cytoplasm] + Phosphate [cytoplasm] | several | - | (LHE_RS21785 and LHE_RS21790 and LHE_RS12965) or (LHE_RS21785 and LHE_RS21795 and LHE_RS12965) | -
L-aspartate transport via ABC system | L-Aspartate [extracellular] + ATP [cytoplasm] + H2O [cytoplasm] => ADP [cytoplasm] + L-Aspartate [cytoplasm] + H+ [cytoplasm] + Phosphate [cytoplasm] | several | 3.6.3.21 | (LHE_RS14915 and LHE_RS14905 and LHE_RS14920) or (LHE_RS14915 and LHE_RS14910 and LHE_RS14920) or (LHE_RS14945 and LHE_RS14905 and LHE_RS14920) or (LHE_RS14945 and LHE_RS14910 and LHE_RS14920) | -
D-mannose transport via PEP:Pyr PTS | D-Mannose [extracellular] + Phosphoenolpyruvate [cytoplasm] => D-Mannose 6-phosphate [cytoplasm] + Pyruvate [cytoplasm] | several | - | LHE_RS14200 and LHE_RS14190 and LHE_RS14195 and LHE_RS15245 and LHE_RS15250 | -
L tyrosine reversible transport via proton symport | H+ [extracellular] + L-Tyrosine [extracellular] <=> H+ [cytoplasm] + L-Tyrosine [cytoplasm] | several | - | LHE_RS14710 or LHE_RS17725 | -
4-Aminobenzoate (EXTR) <=> 4-Aminobenzoate (CYTOP) | 4-Aminobenzoate [extracellular] <=> 4-Aminobenzoate [cytoplasm] | several | - | - | -
Tetradecanoic acid (EXTR) => Tetradecanoic acid (CYTOP) | Tetradecanoic acid [extracellular] => Tetradecanoic acid [cytoplasm] | several | - | - | -
2-Hydroxybutanoic acid (CYTOP) <=> 2-Hydroxybutanoic acid (EXTR) | 2 Hydroxybutyrate [cytoplasm] <=> 2 Hydroxybutyrate [extracellular] | several | - | - | -
L-glutamate transport via ABC system | ATP [cytoplasm] + L-Glutamate [extracellular] + H2O [cytoplasm] => ADP [cytoplasm] + L-Glutamate [cytoplasm] + H+ [cytoplasm] + Phosphate [cytoplasm] | several | 3.6.3.21 | (LHE_RS14915 and LHE_RS14905 and LHE_RS14920) or (LHE_RS14915 and LHE_RS14910 and LHE_RS14920) or (LHE_RS14945 and LHE_RS14905 and LHE_RS14920) or (LHE_RS14945 and LHE_RS14910 and LHE_RS14920) | -
Salicin transport via PEP:Pyr PTS | Phosphoenolpyruvate [cytoplasm] + Salicin [extracellular] => Pyruvate [cytoplasm] + Salicin 6-phosphate [cytoplasm] | several | - | LHE_RS15250 and LHE_RS15650 and LHE_RS15245 | -
Fructose transport via ATP transporter | ATP [cytoplasm] + Beta-D-fructose [extracellular] + H2O [cytoplasm] => ADP [cytoplasm] + Beta-D-fructose [cytoplasm] + H+ [cytoplasm] + Phosphate [cytoplasm] | several | - | LHE_RS14915 and LHE_RS14905 and LHE_RS14920 | -
L phenylalanine reversible transport via proton symport | H+ [extracellular] + L-Phenylalanine [extracellular] => H+ [cytoplasm] + L-Phenylalanine [cytoplasm] | several | - | LHE_RS17725 or LHE_RS14710 | -
L isoleucine reversible transport via proton symport | H+ [extracellular] + L-Isoleucine [extracellular] => H+ [cytoplasm] + L-Isoleucine [cytoplasm] | several | - | LHE_RS17795 | -
Orotate transport via proton symport | H+ [extracellular] + Orotate [extracellular] => H+ [cytoplasm] + Orotate [cytoplasm] | several | - | LHE_RS22245 or LHE_RS22690 or LHE_RS22665 or LHE_RS22640 | -
L histidine reversible transport via proton symport | H+ [extracellular] + L-Histidine [extracellular] => H+ [cytoplasm] + L-Histidine [cytoplasm] | several | - | LHE_RS17725 or LHE_RS14710 | -
(9Z)-Hexadecenoic acid (EXTR) => (9Z)-Hexadecenoic acid (CYTOP) | Hexadecenoic acid [extracellular] => Hexadecenoic acid [cytoplasm] | several | - | - | -
L leucine reversible transport via proton symport | H+ [extracellular] + L-Leucine [extracellular] => H+ [cytoplasm] + L-Leucine [cytoplasm] | several | - | LHE_RS17795 | -
Inosine transport in via proton symport | H+ [extracellular] + Inosine [extracellular] => H+ [cytoplasm] + Inosine [cytoplasm] | several | - | LHE_RS22245 or LHE_RS22690 or LHE_RS22665 or LHE_RS22640 | -
D-fructose transport via PEP:Pyr PTS | Beta-D-fructose [extracellular] + Phosphoenolpyruvate [cytoplasm] => D-Fructose 1-phosphate [cytoplasm] + Pyruvate [cytoplasm] | several | - | (LHE_RS14200 and LHE_RS14190 and LHE_RS14195) or LHE_RS11695 | -
Octadecanoic acid (EXTR) => Octadecanoic acid (CYTOP) | Octadecanoate (n-C18:0) [extracellular] => Octadecanoate (n-C18:0) [cytoplasm] | several | - | - | -
Hydroquinone transport inout via proton symport | H+ [extracellular] + Hydroquinone [extracellular] <=> H+ [cytoplasm] + Hydroquinone [cytoplasm] | several | - | - | -
Arbutin transport via PEPPyr PTS | Arbutin [extracellular] + Phosphoenolpyruvate [cytoplasm] => Arbutin 6-phosphate [cytoplasm] + Pyruvate [cytoplasm] | several | - | LHE_RS15250 and LHE_RS15650 and LHE_RS15245 | -
Methanethiol diffusion | Methanethiol [cytoplasm] <=> Methanethiol [extracellular] | several | - | - | -
L-methionine transport via ABC system | ATP [cytoplasm] + H2O [cytoplasm] + L-Methionine [extracellular] => ADP [cytoplasm] + H+ [cytoplasm] + L-Methionine [cytoplasm] + Phosphate [cytoplasm] | several | - | LHE_RS21640 and LHE_RS16645 and LHE_RS16650 | -
Sucrose transport via PEP:Pyr PTS | Phosphoenolpyruvate [cytoplasm] + Sucrose [extracellular] => Pyruvate [cytoplasm] + Sucrose 6-phosphate [cytoplasm] | several | - | LHE_RS15250 and LHE_RS15650 and LHE_RS15245 | -
1.0 L-Threonine (out) + H+ (in) <=> 1.0 L-Threonine (in) + H+(out) | H+ [cytoplasm] + L-Threonine [extracellular] <=> H+ [extracellular] + L-Threonine [cytoplasm] | several | - | LHE_RS16860 | -
Thymine transport inout via proton symport | H+ [extracellular] + Thymine [extracellular] => H+ [cytoplasm] + Thymine [cytoplasm] | several | - | LHE_RS22245 or LHE_RS14985 | -
Maltose transport via ABC system | ATP [cytoplasm] + H2O [cytoplasm] + Maltose [extracellular] => ADP [cytoplasm] + H+ [cytoplasm] + Maltose [cytoplasm] + Phosphate [cytoplasm] | several | 3.6.3.19 | LHE_RS12750 and LHE_RS12745 and LHE_RS12740 and LHE_RS12735 | -
L threonine reversible transport via proton symport | H+ [extracellular] + L-Threonine [extracellular] => H+ [cytoplasm] + L-Threonine [cytoplasm] | several | - | LHE_RS17725 or LHE_RS14710 | -
Thiamine transport via ABC system | ATP [cytoplasm] + H2O [cytoplasm] + Thiamin [extracellular] => ADP [cytoplasm] + H+ [cytoplasm] + Phosphate [cytoplasm] + Thiamin [cytoplasm] | several | - | LHE_RS21785 and LHE_RS21790 | -
1.0 H2O (in) + 1.0 ATP (in) + 1.0 Orthophosphate (out) => 1.0 ADP (in) + 1.0 Orthophosphate (in) | ATP [cytoplasm] + H2O [cytoplasm] + Phosphate [extracellular] => ADP [cytoplasm] + H+ [cytoplasm] + 2 Phosphate [cytoplasm] | several | - | LHE_RS12260 or LHE_RS21550 or LHE_RS21530 or LHE_RS21535 or LHE_RS21545 | -
1.0 L-Glutamate (out) + 1.0 H+ (out) => 1.0 L-Glutamate (in) + 1.0 H+ (in) | L-Glutamate [extracellular] + H+ [extracellular] => L-Glutamate [cytoplasm] + H+ [cytoplasm] | several | - | LHE_RS13890 or LHE_RS13495 | -
L-histidine transport via ABC system | ATP [cytoplasm] + H2O [cytoplasm] + L-Histidine [extracellular] => ADP [cytoplasm] + H+ [cytoplasm] + L-Histidine [cytoplasm] + Phosphate [cytoplasm] | several | 3.6.3.21 | LHE_RS14915 and LHE_RS14905 and LHE_RS14920 | -
a-D-glucose transport via PEP:Pyr PTS | Alpha D-glucose [extracellular] + Phosphoenolpyruvate [cytoplasm] => Alpha-D-glucose 6 phosphate [cytoplasm] + Pyruvate [cytoplasm] | several | - | LHE_RS14195 and LHE_RS14200 and LHE_RS14190 | -
L-glutamine transport via ABC system | ATP [cytoplasm] + L-Glutamine [extracellular] + H2O [cytoplasm] => ADP [cytoplasm] + L-Glutamine [cytoplasm] + H+ [cytoplasm] + Phosphate [cytoplasm] | several | 3.6.3.21 | (LHE_RS14915 and LHE_RS14905 and LHE_RS14920) or (LHE_RS14915 and LHE_RS14910 and LHE_RS14920) or (LHE_RS14945 and LHE_RS14905 and LHE_RS14920) or (LHE_RS14945 and LHE_RS14910 and LHE_RS14920) | -
L valine reversible transport via proton symport | H+ [extracellular] + L-Valine [extracellular] => H+ [cytoplasm] + L-Valine [cytoplasm] | several | - | LHE_RS17795 | -
2  hydroxymethyl phenol transport inout via proton symport | 2-(Hydroxymethyl)phenol [extracellular] + H+ [extracellular] <=> 2-(Hydroxymethyl)phenol [cytoplasm] + H+ [cytoplasm] | several | - | - | -
Formate transport in via proton symport | Formate [extracellular] + H+ [extracellular] <=> Formate [cytoplasm] + H+ [cytoplasm] | several | - | - | -
Trehalose transport via PEP:Pyr PTS | Phosphoenolpyruvate [cytoplasm] + Trehalose [extracellular] => Pyruvate [cytoplasm] + Alpha,alpha-Trehalose 6-phosphate [cytoplasm] | several | 2.7.1.69 | LHE_RS17540 or LHE_RS15650 | -
Hexadecanoic acid (EXTR) => Hexadecanoic acid (CYTOP) | Hexadecanoate (n-C16:0) [extracellular] => Hexadecanoate (n-C16:0) [cytoplasm] | several | - | - | -
Maltose transport via PEP:Pyr PTS | Maltose [extracellular] + Phosphoenolpyruvate [cytoplasm] => Maltose 6-phosphate [cytoplasm] + Pyruvate [cytoplasm] | several | - | LHE_RS15245 and LHE_RS15250 and LHE_RS17540 | -
a-D-glucose transport in via proton symport | Alpha D-glucose [extracellular] + H+ [extracellular] => Alpha D-glucose [cytoplasm] + H+ [cytoplasm] | several | - | LHE_RS12870 or LHE_RS19395 or LHE_RS21660 | -
1.0 beta-D-Galactose (out) + 1.0 H+ (out) <=> 1.0 beta-D-Galactose (in) + 1.0 H+ (in) | Beta D-Galactose [extracellular] + H+ [extracellular] <=> Beta D-Galactose [cytoplasm] + H+ [cytoplasm] | several | - | LHE_RS19945 | -
(9Z)-Octadecenoic acid (EXTR) => (9Z)-Octadecenoic acid (CYTOP) | Octadecenoate (n-C18:1) [extracellular] => Octadecenoate (n-C18:1) [cytoplasm] | several | - | - | -
1.0 Folate (out) + H+ (out) <=> 1.0 Folate (in) + H+ (in) | Folate [extracellular] + H+ [extracellular] <=> Folate [cytoplasm] + H+ [cytoplasm] | several | - | - | -
1.0 alpha-D-Galactose (out) + 1.0 H+ (out) <=> 1.0 alpha-D-Galactose (in) + 1.0 H+ (in) | Alpha D galactose [extracellular] + H+ [extracellular] <=> Alpha D galactose [cytoplasm] + H+ [cytoplasm] | several | - | LHE_RS19945 | -
D-glucose transport via PEP:Pyr PTS | Beta-D-Glucose [extracellular] + Phosphoenolpyruvate [cytoplasm] => Beta D Glucose 1 phosphate [cytoplasm] + Pyruvate [cytoplasm] | several | - | LHE_RS14195 and LHE_RS14200 and LHE_RS14190 | -
1.0 beta-D-Glucose (out) + 1.0 H+ (out) => 1.0 H+ (in) + 1.0 beta-D-Glucose (in) | Beta-D-Glucose [extracellular] + H+ [extracellular] => Beta-D-Glucose [cytoplasm] + H+ [cytoplasm] | several | - | LHE_RS12870 or LHE_RS19395 or LHE_RS21660 | -
Uracil transport in via proton symport | H+ [extracellular] + Uracil [extracellular] => H+ [cytoplasm] + Uracil [cytoplasm] | several | - | LHE_RS22245 or LHE_RS14985 | -
1.0 Thiosulfate (out) <=> 1.0 Thiosulfate (in) | Thiosulfate [extracellular] <=> Thiosulfate [cytoplasm] | several | - | LHE_RS18850 or LHE_RS21200 | -
1.0 Hydrogen sulfide (out) <=> 1.0 Hydrogen sulfide (in) | Hydrogen sulfide [extracellular] <=> Hydrogen sulfide [cytoplasm] | several | - | LHE_RS18850 or LHE_RS21200 | -
L aspartate reversible transport via proton symport | L-Aspartate [extracellular] + H+ [extracellular] => L-Aspartate [cytoplasm] + H+ [cytoplasm] | several | - | LHE_RS13890 or LHE_RS13495 | -
L serine reversible transport via proton symport | H+ [extracellular] + L-Serine [extracellular] => H+ [cytoplasm] + L-Serine [cytoplasm] | several | - | LHE_RS12545 or LHE_RS12550 or LHE_RS14220 | -
L asparagine reversible transport via proton symport | L-Asparagine [extracellular] + H+ [extracellular] => L-Asparagine [cytoplasm] + H+ [cytoplasm] | several | - | - | -
Ammonia (EXTR) <=> Ammonia (CYTOP) | Ammonium [cytoplasm] <=> Ammonium [extracellular] | several | - | LHE_RS22680 | -
Autoinducer 2 (CYTOP) => Autoinducer 2 (EXTR) | (2R,4S)-2-methyl-2,3,3,4-tetrahydroxytetrahydrofuran [cytoplasm] => (2R,4S)-2-methyl-2,3,3,4-tetrahydroxytetrahydrofuran [extracellular] | several | - | LHE_RS15325 | -
L tryptophan reversible transport via proton symport | H+ [extracellular] + L-Tryptophan [extracellular] => H+ [cytoplasm] + L-Tryptophan [cytoplasm] | several | - | LHE_RS17725 or LHE_RS14710 | -
1.0 L-Tryptophan (in) => 1.0 L-Tryptophan (out) | L-Tryptophan [cytoplasm] => L-Tryptophan [extracellular] | several | - | LHE_RS15745 | -